Cardiolipin Biosynthesis CL(11:0/14:0/15:0/a-17:0) (PW185665)

Organism: Homo sapiens
Category: Metabolic

Description:
Cardiolipin (CL) is an important component of the inner mitochondrial membrane where it constitutes about 20% of the total lipid composition. It is essential for the optimal function of numerous enzymes that are involved in mitochondrial energy metabolism (Wikipedia). Cardiolipin biosynthesis occurs mainly in the mitochondria, but there also exists an alternative synthesis route for CDP-diacylglycerol that takes place in the endoplasmic reticulum. This second route may supplement this pathway. All membrane-localized enzymes are coloured dark green in the image. First, dihydroxyacetone phosphate (or glycerone phosphate) from glycolysis is used by the cytosolic enzyme glycerol-3-phosphate dehydrogenase [NAD(+)] to synthesize sn-glycerol 3-phosphate. Second, the mitochondrial outer membrane enzyme glycerol-3-phosphate acyltransferase esterifies an acyl-group to the sn-1 position of sn-glycerol 3-phosphate to form 1-acyl-sn-glycerol 3-phosphate (lysophosphatidic acid or LPA). Third, the enzyme 1-acyl-sn-glycerol-3-phosphate acyltransferase converts LPA into phosphatidic acid (PA or 1,2-diacyl-sn-glycerol 3-phosphate) by esterifying an acyl-group to the sn-2 position of the glycerol backbone. PA is then transferred to the inner mitochondrial membrane to continue cardiolipin synthesis. Fourth, magnesium-dependent phosphatidate cytidylyltransferase catalyzes the conversion of PA into CDP-diacylglycerol. Fifth, CDP-diacylglycerol--glycerol-3-phosphate 3-phosphatidyltransferase synthesizes phosphatidylglycerophosphate (PGP). Sixth, phosphatidylglycerophosphatase and protein-tyrosine phosphatase dephosphorylates PGP to form phosphatidylglycerol (PG). Last, cardiolipin synthase catalyzes the synthesis of cardiolipin by transferring a phosphatidyl group from a second CDP-diacylglycerol to PG. It requires a divalent metal cation cofactor.

Reactions among these elements:
1. Dihydroxyacetone phosphate + NADH => Glycerol 3-phosphate + NAD; catalyst: Glycerol-3-phosphate dehydrogenase [NAD(+)], cytoplasmic (GPD1)

Proteins:
Glycerol-3-phosphate dehydrogenase [NAD(+)], cytoplasmic (GPD1, P21695); 1-Acyl-sn-glycerol-3-phosphate acyltransferase epsilon (AGPAT5, Q9NUQ2); Phosphatidate cytidylyltransferase 2 (CDS2, O95674); CDP-diacylglycerol--glycerol-3-phosphate 3-phosphatidyltransferase, mitochondrial (PGS1, Q32NB8); Phosphatidylglycerophosphatase and protein-tyrosine phosphatase 1 (PTPMT1, Q8WUK0); Cardiolipin synthase (CRLS1, Q9UJA2); Glycerol-3-phosphate acyltransferase

Genes in the diagram:
GPAM

Metabolites:
Coenzyme A; Cytidine monophosphate; Cytidine triphosphate; Dihydroxyacetone phosphate; Glycerol 3-phosphate; Hydrogen Ion; NAD; NADH; PG(16:0/16:0); Phosphate; Pyrophosphate; Tetradecanoyl-CoA ; Undecanoyl-CoA; Water

References:
PMID 16678169, PMID 21173190, PMID 22409430, PMID 16460752